One subsystem of Model Exported from COBRA Toolbox (emilpaulitz/PCM), a genome-scale metabolic model of Arabidopsis thaliana: 3 reactions and 5 genes.

1. D-Ribulose-5-phosphate 3-epimerase, EC 5.1.3.1
   Ribulose 5-phosphate ⇌ Xylulose 5-phosphate  (chloroplast)
   Genes: T459_10416

2. D-Fructose 6-phosphate:D-glyceraldehyde-3-phosphate glycolaldehyde transferase, EC 2.2.1.1
   D-Fructose 6-phosphate + Glyceraldehyde 3-phosphate ⇌ 2 H+, proton + Xylulose 5-phosphate + Erythrose 4-phosphate  (chloroplast)
   Genes: T459_25378 or lcl_AYRZ02000005.1_prot_PHT81616.1_1070 or lcl_AYRZ02000010.1_prot_PHT70274.1_776

3. sedoheptulose-7-phosphate:D-glyceraldehyde-3-phosphate glyceronetransferase, EC 2.2.1.2
   2 H+, proton + Glyceraldehyde 3-phosphate + Sedoheptulose 7-phosphate ⇌ D-Fructose 6-phosphate + Erythrose 4-phosphate  (chloroplast)
   Genes: T459_14083

Subsystem: MetaCyc:pentose phosphate pathway (non-oxidative branch) I